iGC535_Toluene (abzuniga22/gem3): Transport
Organism: Nitrosomonas europaea
5 reactions and 2 genes.

1. Bicarbonate transport via diffusion (extracellular to periplasm)
   Bicarbonate [exit] ⇌ Bicarbonate [periplasm]

2. Bicarbonate transport (Na/HCO3 cotransport periplasme)
   Sodium [periplasm] + Bicarbonate [periplasm] → Bicarbonate [cytosol] + Sodium [cytosol]

3. Uaagmda transport (periplasm)
   Undecaprenyl-diphospho-N-acetylmuramoyl-(N-acetylglucosamine)-L-ala-D-glu-meso-2,6-diaminopimeloyl-D-ala-D-ala [exit] ⇌ Undecaprenyl-diphospho-N-acetylmuramoyl-(N-acetylglucosamine)-L-ala-D-glu-meso-2,6-diaminopimeloyl-D-ala-D-ala [periplasm]

4. Uaagmda transport (periplasm)
   Undecaprenyl-diphospho-N-acetylmuramoyl-(N-acetylglucosamine)-L-ala-D-glu-meso-2,6-diaminopimeloyl-D-ala-D-ala [periplasm] ⇌ Undecaprenyl-diphospho-N-acetylmuramoyl-(N-acetylglucosamine)-L-ala-D-glu-meso-2,6-diaminopimeloyl-D-ala-D-ala [cytosol]

5. Toluene outer membrane porin transport
   Toluene [exit] ⇌ Toluene [periplasm]
   Genes: ALW85_RS13290 or ALW85_RS05345